Lactobacillus plantarum strain Nizo2262 (Tjmoutinho/Lactobacillus): Riboflavin metabolism
Organism: Lactiplantibacillus plantarum
8 reactions and 6 genes.
The model file names no subsystems; reactions are grouped by the subsystem or pathway that their identifiers have in BiGG, VMH, KEGG or MetaCyc, so a group may be only a fragment of its pathway.

reaction | equation | compartment | EC | gene rule | PMID
D-ribulose 5-phosphate formate-lyase (L-3,4-dihydroxybutan-2-one 4-phosphate-forming) | D-Ribulose5-phosphate → Formate + H+ + 3-4-dihydroxy-2-butanone4-phosphate | cytosol | 4.1.99.12 | 1590_._236_._peg_._1490 and 1590_._236_._peg_._1490 | -
5-amino-6-(D-ribitylamino)uracil butanedionetransferase | 4--1-D-Ribitylamino-5-aminouracil + 3-4-dihydroxy-2-butanone4-phosphate ⇌ 2 H2O + Phosphate + H+ + 6-7-Dimethyl-8--1-D-ribityllumazine | cytosol | 2.5.1.78 | 1590_._236_._peg_._1489 | -
6,7-Dimethyl-8-(1-D-ribityl)lumazine:6,7-dimethyl-8-(1-D-ribityl)lumazine 2,3-butanediyltransferase | H+ + 2 6-7-Dimethyl-8--1-D-ribityllumazine → Riboflavin + 4--1-D-Ribitylamino-5-aminouracil | cytosol | 2.5.1.9 | 1590_._236_._peg_._1491 | -
ATP:riboflavin 5'-phosphotransferase | ATP + Riboflavin ⇌ ADP + FMN + H+ | cytosol | 2.7.1.26 | (1590_._236_._peg_._1009 or 1590_._236_._peg_._2056) and (1590_._236_._peg_._1009 or 1590_._236_._peg_._2056) | -
ATP:FMN adenylyltransferase | ATP + FMN → PPi + FAD | cytosol | 2.7.7.2 | (1590_._236_._peg_._1009 or 1590_._236_._peg_._2056) and (1590_._236_._peg_._1009 or 1590_._236_._peg_._2056) | -
GTP 7,8-8,9-dihydrolase (diphosphate-forming) | 3 H2O + GTP → PPi + Formate + 3 H+ + 2,5-Diamino-6-(5'-phosphoribosylamino)-4-pyrimidineone | cytosol | 3.5.4.25 | 1590_._236_._peg_._1490 | -
2,5-Diamino-6-hydroxy-4-(5-phosphoribosylamino)-pyrimidine 2-aminohydrolase | H2O + H+ + 2,5-Diamino-6-(5'-phosphoribosylamino)-4-pyrimidineone → NH3 + 5-Amino-6--5-phosphoribosylaminouracil | cytosol | 3.5.4.26 | 1590_._236_._peg_._1492 and 1590_._236_._peg_._1492 | -
5-amino-6-(5-phosphoribitylamino)uracil:NADP+ 1'-oxidoreductase | NADP + 5-Amino-6--5-phosphoribitylaminouracil ⇌ NADPH + H+ + 5-Amino-6--5-phosphoribosylaminouracil | cytosol | 1.1.1.193 | 1590_._236_._peg_._1492 or 1590_._236_._peg_._1492 | -

Genes: 1590_._236_._peg_._1490, 1590_._236_._peg_._1009, 1590_._236_._peg_._2056, 1590_._236_._peg_._1489, 1590_._236_._peg_._1491, 1590_._236_._peg_._1492